One subsystem of mbry_add_from_modelseed.xml_model (xinlia/BuildGEM), a genome-scale metabolic model of an organism or community that the file does not name: 26 reactions.
The model file names no subsystems; reactions are grouped by the subsystem or pathway that their identifiers have in BiGG, VMH, KEGG or MetaCyc, so a group may be only a fragment of its pathway.

1. Ethanol:NADP+ oxidoreductase, EC 1.1.1.2, 1.1.1.71
   NADP + Ethanol ⇌ NADPH + H+ + Acetaldehyde  (cytosol)

2. Acetaldehyde:NAD+ oxidoreductase, EC 1.2.1.3, 1.2.1.5
   H2O + NAD + Acetaldehyde ⇌ NADH + Acetate + 2 H+  (cytosol)

3. Acetate:CoA ligase (AMP-forming), EC 6.2.1.1
   ATP + CoA + Acetate → PPi + AMP + Acetyl-CoA + H+  (cytosol)

4. acetyl-CoA:enzyme N6-(dihydrolipoyl)lysine S-acetyltransferase, EC 2.3.1.12
   Acetyl-CoA + Dihydrolipoamide ⇌ CoA + S-Acetyldihydrolipoamide  (cytosol)

5. Acetaldehyde:NADP+ oxidoreductase, EC 1.2.1.3, 1.2.1.4, 1.2.1.5
   H2O + NADP + Acetaldehyde ⇌ NADPH + Acetate + 2 H+  (cytosol)

6. Ethanol:NAD+ oxidoreductase, EC 1.1.1.1, 1.1.1.71
   NAD + Ethanol ⇌ NADH + H+ + Acetaldehyde  (cytosol)

7. ethanol:cytochrome c oxidoreductase, EC 1.1.2.7
   2 Cytochrome cL + Ethanol ⇌ 2 Ferrocytochrome cL + Acetaldehyde  (cytosol)

8. pyruvate:thiamin diphosphate acetaldehydetransferase (decarboxylating), EC 2.2.1.6, 4.1.1.1, 1.2.4.1
   CO2 + 2-Hydroxyethyl-ThPP → Pyruvate + TPP + H+  (cytosol)

9. ATP:pyruvate 2-O-phosphotransferase, EC 2.7.1.40
   ATP + Pyruvate → ADP + Phosphoenolpyruvate + H+  (cytosol)

10. 2-phospho-D-glycerate hydro-lyase (phosphoenolpyruvate-forming), EC 4.2.1.11
   2-Phospho-D-glycerate ⇌ H2O + Phosphoenolpyruvate  (cytosol)

11. 2-(alpha-Hydroxyethyl)thiamine diphosphate:lipoamide, EC 1.2.4.1
   Lipoamide + 2-Hydroxyethyl-ThPP → S-Acetyldihydrolipoamide + TPP  (cytosol)

12. 2-Phospho-D-glycerate 2,3-phosphomutase, EC 5.4.2.1, 5.4.2.11, 5.4.2.12
   2-Phospho-D-glycerate ⇌ 3-Phosphoglycerate  (cytosol)

13. ATP:3-phospho-D-glycerate 1-phosphotransferase, EC 2.7.2.3
   ATP + 3-Phosphoglycerate ⇌ ADP + 1,3-Bisphospho-D-glycerate  (cytosol)

14. D-Glyceraldehyde-3-phosphate:NAD+ oxidoreductase(phosphorylating), EC 1.2.1.12, 1.2.1.59
   Phosphate + NAD + Glyceraldehyde3-phosphate ⇌ 1,3-Bisphospho-D-glycerate + NADH + H+  (cytosol)

15. alpha-D-Glucose 1-phosphate 1,6-phosphomutase, EC 5.4.2.2, 5.4.2.5
   Glucose-1-phosphate ⇌ D-glucose-6-phosphate  (cytosol)

16. alpha-D-Glucose 6-phosphate ketol-isomerase, EC 5.1.3.15, 5.3.1.9
   D-glucose-6-phosphate ⇌ beta-D-Glucose 6-phosphate  (cytosol)

17. beta-D-Glucose 6-phosphate ketol-isomerase, EC 5.3.1.9
   beta-D-Glucose 6-phosphate ⇌ D-fructose-6-phosphate  (cytosol)

18. D-glucose-6-phosphate aldose-ketose-isomerase, EC 5.3.1.9
   D-glucose-6-phosphate ⇌ D-fructose-6-phosphate  (cytosol)

19. ATP:beta-D-glucose 6-phosphotransferase, EC 2.7.1.1, 2.7.1.2
   beta-D-Glucose + ATP → ADP + H+ + beta-D-Glucose 6-phosphate  (cytosol)

20. ATP:alpha-D-glucose 6-phosphotransferase, EC 2.7.1.1, 2.7.1.2
   ALPHA-D-GLUCOSE + ATP → ADP + H+ + 6-O-phosphonato-alpha-D-glucopyranose  (cytosol)

21. alpha-D-Glucose 6-phosphate ketol-isomerase, EC 5.3.1.9
   6-O-phosphonato-alpha-D-glucopyranose ⇌ 6-O-phosphonato-beta-D-fructofuranose  (cytosol)

22. ATP:D-fructose-6-phosphate 1-phosphotransferase, EC 2.7.1.11
   6-O-phosphonato-beta-D-fructofuranose + ATP → ADP + H+ + 1,6-di-O-phosphonato-beta-D-fructofuranose  (cytosol)

23. beta-D-fructose-1,6-bisphosphate D-glyceraldehyde-3-phosphate-lyase (glycerone-phosphate-forming), EC 4.1.2.13
   1,6-di-O-phosphonato-beta-D-fructofuranose ⇌ Glycerone-phosphate + Glyceraldehyde3-phosphate  (cytosol)

24. D-glyceraldehyde-3-phosphate aldose-ketose-isomerase, EC 5.3.1.1
   Glyceraldehyde3-phosphate ⇌ Glycerone-phosphate  (cytosol)

25. enzyme N6-(dihydrolipoyl)lysine:NAD+ oxidoreductase, EC 1.8.1.4
   Dihydrolipoamide-E + NAD ⇌ Enzyme N6-(lipoyl)lysine + NADH + H+  (cytosol)

26. ATP:oxaloacetate carboxy-lyase (transphosphorylating;phosphoenolpyruvate-forming), EC 4.1.1.49
   Oxaloacetate + ATP → ADP + CO2 + Phosphoenolpyruvate  (cytosol)

Subsystem: Glycolysis / Gluconeogenesis